One subsystem of AGORA2 Escherichia coli KTE166, a genome-scale metabolic model of Escherichia coli KTE166, version 2.01: 13 reactions and 24 genes.

reaction | equation | compartment | EC | gene rule | PMID
D-Glutamate hydro-lyase (cyclizing) | D-Glutamate <=> 5-Oxo-D-proline + Water | cytosol | - | WKI_RS09150 | -
glutamate racemase | D-Glutamate <=> L-glutamate | cytosol | 5.1.1.3 | 1169397.3.4245.peg | -
4-aminobutyrate transaminase | 4-Aminobutanoate + 2-Oxoglutarate <=> L-glutamate + Succinic semialdehyde | cytosol | 2.6.1.19 | WKI_RS15610 or WKI_RS08995 | -
L-Alanine Transaminase | 2-Oxoglutarate + L-alanine <=> L-glutamate + Pyruvate | cytosol | 2.6.1.2 | 1169397.3.2502.peg | -
ATP:L-glutamate 1-phosphotransferase | ATP + L-glutamate + proton <=> ADP + L-Glutamyl 1-phosphate | cytosol | - | WKI_RS07625 or WP_000111269.1 | -
Glutamine Synthetase | ATP + L-glutamate + Ammonium => ADP + L-glutamine + proton + hydrogenphosphate | cytosol | 6.3.1.2 | 1169397.3.4137_18.peg | -
glutaminase | L-glutamine + Water => L-glutamate + Ammonium | cytosol | 1.4.1.13, 1.4.7.1, 3.5.1.2, 3.5.1.38, 4.3.3.6, 6.3.4.2, 6.3.5.2, 6.3.5.4, 6.3.5.5 | 1169397.3.1694.peg or 1169397.3.595.peg | -
Glutamate Decarboxylase | L-glutamate + proton => 4-Aminobutanoate + Carbon dioxide | cytosol | 4.1.1.15 | (WKI_RS04495 or WKI_RS04535 or WKI_RS14555) or (WP_000978682.1 or WP_001295380.1) | -
glutamate dehydrogenase (NADP) | L-glutamate + Water + Nicotinamide adenine dinucleotide phosphate <=> 2-Oxoglutarate + proton + Nicotinamide adenine dinucleotide phosphate - reduced + Ammonium | cytosol | 1.4.1.4 | 1169397.3.1956_8.peg | -
L-Glutamate:NADP+ oxidoreductase (transaminating) | 2 L-glutamate + Nicotinamide adenine dinucleotide phosphate <=> 2-Oxoglutarate + L-glutamine + proton + Nicotinamide adenine dinucleotide phosphate - reduced | cytosol | 1.4.1.13 | (WKI_RS05945 or WKI_RS09090) and WKI_RS05950 | -
glutamate synthase (NADH2) | 2-Oxoglutarate + L-glutamine + proton + Nicotinamide adenine dinucleotide - reduced => 2 L-glutamate + Nicotinamide adenine dinucleotide | cytosol | 1.4.1.13 | 1169397.3.2654_2.peg or 1169397.3.3075_2.peg or 1169397.3.3471_1.peg or 1169397.3.3472_2.peg | -
1-pyrroline-5-carboxylate dehydrogenase | 1-Pyrroline-5-carboxylate + 2 Water + Nicotinamide adenine dinucleotide => L-glutamate + proton + Nicotinamide adenine dinucleotide - reduced | cytosol | 1.5.1.12 | WKI_RS16910 | -
1-pyrroline-5-carboxylate dehydrogenase | L-Glutamate 5-semialdehyde + Water + Nicotinamide adenine dinucleotide => L-glutamate + 2 proton + Nicotinamide adenine dinucleotide - reduced | cytosol | 1.5.1.12 | WKI_RS16910 | -

Subsystem: Glutamate metabolism